Cardiolipin Biosynthesis CL(13:0/a-15:0/19:0/i-22:0) (SMP0623822)

Organism: Rattus norvegicus
Category: Metabolite Pathway / Metabolic
Propagated by homology from SMP0196530

Summary
Cardiolipin (CL) is an important component of the inner mitochondrial membrane where it constitutes about 20% of the total lipid composition. It is essential for the optimal function of numerous enzymes that are involved in mitochondrial energy metabolism (Wikipedia). Cardiolipin biosynthesis occurs mainly in the mitochondria, but there also exists an alternative synthesis route for CDP-diacylglycerol that takes place in the endoplasmic reticulum. This second route may supplement this pathway. All membrane-localized enzymes are coloured dark green in the image. First, dihydroxyacetone phosphate (or glycerone phosphate) from glycolysis is used by the cytosolic enzyme glycerol-3-phosphate dehydrogenase [NAD(+)] to synthesize sn-glycerol 3-phosphate. Second, the mitochondrial outer membrane enzyme glycerol-3-phosphate acyltransferase esterifies an acyl-group to the sn-1 position of sn-glycerol 3-phosphate to form 1-acyl-sn-glycerol 3-phosphate (lysophosphatidic acid or LPA). Third, the enzyme 1-acyl-sn-glycerol-3-phosphate acyltransferase converts LPA into phosphatidic acid (PA or 1,2-diacyl-sn-glycerol 3-phosphate) by esterifying an acyl-group to the sn-2 position of the glycerol backbone. PA is then transferred to the inner mitochondrial membrane to continue cardiolipin synthesis. Fourth, magnesium-dependent phosphatidate cytidylyltransferase catalyzes the conversion of PA into CDP-diacylglycerol. Fifth, CDP-diacylglycerol--glycerol-3-phosphate 3-phosphatidyltransferase synthesizes phosphatidylglycerophosphate (PGP). Sixth, phosphatidylglycerophosphatase and protein-tyrosine phosphatase dephosphorylates PGP to form phosphatidylglycerol (PG). Last, cardiolipin synthase catalyzes the synthesis of cardiolipin by transferring a phosphatidyl group from a second CDP-diacylglycerol to PG. It requires a divalent metal cation cofactor.

References
PMID 15057822, PMID 22673903, PMID 15489334, PMID 15632090